Cardiolipin Biosynthesis CL(18:1(9Z)/18:2(9Z,12Z)/20:4(5Z,8Z,11Z,14Z)/22:6(4Z,7Z,10Z,13Z,16Z,19Z)) (SMP0653310)

Organism: Rattus norvegicus
Category: Metabolite Pathway / Metabolic

Description:
Cardiolipin (CL) is an important component of the inner mitochondrial membrane where it constitutes about 20% of the total lipid composition. It is essential for the optimal function of numerous enzymes that are involved in mitochondrial energy metabolism (Wikipedia). Cardiolipin biosynthesis occurs mainly in the mitochondria, but there also exists an alternative synthesis route for CDP-diacylglycerol that takes place in the endoplasmic reticulum. This second route may supplement this pathway. All membrane-localized enzymes are coloured dark green in the image. First, dihydroxyacetone phosphate (or glycerone phosphate) from glycolysis is used by the cytosolic enzyme glycerol-3-phosphate dehydrogenase [NAD(+)] to synthesize sn-glycerol 3-phosphate. Second, the mitochondrial outer membrane enzyme glycerol-3-phosphate acyltransferase esterifies an acyl-group to the sn-1 position of sn-glycerol 3-phosphate to form 1-acyl-sn-glycerol 3-phosphate (lysophosphatidic acid or LPA). Third, the enzyme 1-acyl-sn-glycerol-3-phosphate acyltransferase converts LPA into phosphatidic acid (PA or 1,2-diacyl-sn-glycerol 3-phosphate) by esterifying an acyl-group to the sn-2 position of the glycerol backbone. PA is then transferred to the inner mitochondrial membrane to continue cardiolipin synthesis. Fourth, magnesium-dependent phosphatidate cytidylyltransferase catalyzes the conversion of PA into CDP-diacylglycerol. Fifth, CDP-diacylglycerol--glycerol-3-phosphate 3-phosphatidyltransferase synthesizes phosphatidylglycerophosphate (PGP). Sixth, phosphatidylglycerophosphatase and protein-tyrosine phosphatase dephosphorylates PGP to form phosphatidylglycerol (PG). Last, cardiolipin synthase catalyzes the synthesis of cardiolipin by transferring a phosphatidyl group from a second CDP-diacylglycerol to PG. It requires a divalent metal cation cofactor.

References:
PMID 15057822, PMID 22673903, PMID 15489334, PMID 15632090